A KEGG organism pathway
Organism: Myroides sp. JBRI-B21084 (Prokaryotes > Bacteria > Bacteroidota > Myroides)
Projected from a reference pathway through KEGG orthologs, so not all of it need apply to this organism.

Reactions
Acetyl-CoA <=> Acetoacetyl-CoA. 2 Acetyl-CoA <=> CoA + Acetoacetyl-CoA (R00238, EC 2.3.1.9). Catalysed by acetyl-CoA C-acetyltransferase: P3875_02020.
(S)-3-Hydroxy-3-methylglutaryl-CoA => Acetoacetate + Acetyl-CoA. (S)-3-Hydroxy-3-methylglutaryl-CoA <=> Acetyl-CoA + Acetoacetate (R01360, EC 4.1.3.4). Catalysed by hydroxymethylglutaryl-CoA lyase: P3875_01565.
Succinate semialdehyde => Succinate. Succinate semialdehyde + NAD+ + H2O <=> Succinate + NADH + H+ (R00713, EC 1.2.1.16). Catalysed by succinate-semialdehyde dehydrogenase / glutarate-semialdehyde dehydrogenase: P3875_08810.
Succinate semialdehyde => Succinate. Succinate semialdehyde + NADP+ + H2O <=> Succinate + NADPH + H+ (R00714, EC 1.2.1.16, 1.2.1.79). Catalysed by succinate-semialdehyde dehydrogenase / glutarate-semialdehyde dehydrogenase: P3875_08810.
Acetoacetate <=> Acetoacetyl-CoA. Succinyl-CoA + Acetoacetate <=> Succinate + Acetoacetyl-CoA (R00410, EC 2.8.3.5). Catalysed by 3-oxoacid CoA-transferase subunit A: P3875_09945; 3-oxoacid CoA-transferase subunit B: P3875_09950.
Succinate <=> Fumarate. Quinone + Succinate <=> Hydroquinone + Fumarate (R02164, EC 1.3.5.1). Catalysed by succinate dehydrogenase flavoprotein subunit: P3875_10150; succinate dehydrogenase iron-sulfur subunit: P3875_10160; succinate dehydrogenase cytochrome b subunit: P3875_10145.
Crotonoyl-CoA => Butanoyl-CoA. Butanoyl-CoA + NAD+ <=> Crotonoyl-CoA + NADH + H+ (R01171, EC 1.3.1.44). Catalysed by enoyl-[acyl-carrier protein] reductase / trans-2-enoyl-CoA reductase (NAD+): P3875_04765.
Crotonoyl-CoA <=> (S)-3-Hydroxybutanoyl-CoA. (S)-3-Hydroxybutanoyl-CoA <=> Crotonoyl-CoA + H2O (R03026, EC 4.2.1.150). Catalysed by short-chain-enoyl-CoA hydratase: P3875_02860.
(S)-3-Hydroxybutanoyl-CoA <=> Acetoacetyl-CoA. (S)-3-Hydroxybutanoyl-CoA + NAD+ <=> Acetoacetyl-CoA + NADH + H+ (R01975, EC 1.1.1.35). Catalysed by 3-hydroxyacyl-CoA dehydrogenase: P3875_06330.
(S)-3-Hydroxybutanoyl-CoA <=> Acetoacetyl-CoA. (S)-3-Hydroxybutanoyl-CoA + NADP+ <=> Acetoacetyl-CoA + NADPH + H+ (R01976, EC 1.1.1.157). Catalysed by 3-hydroxybutyryl-CoA dehydrogenase: P3875_08530.
Maleic acid <=> Fumarate (R01087, EC 5.2.1.1). Catalysed by maleate isomerase: P3875_08115.

Compounds on the reference map, across all species
Pyruvate; Acetyl-CoA; L-Glutamate; 2-Oxoglutarate; Succinate; Succinyl-CoA; Fumarate; Methanol; Butanoyl-CoA; Acetoacetate; Acetone; Succinate semialdehyde; Butanoic acid; Acetoacetyl-CoA; 4-Aminobutanoate; (S)-3-Hydroxy-3-methylglutaryl-CoA; (R)-Malate; Diacetyl; (R)-Acetoin; Crotonoyl-CoA; 4-Hydroxybutanoic acid; (R)-3-Hydroxybutanoate; (S)-3-Hydroxybutanoyl-CoA; Maleic acid; Butanal; (S)-Acetoin; Propan-2-ol; Vinylacetyl-CoA; Glutaconyl-1-CoA; Butanoylphosphate; 2-Hydroxyglutarate; (R,R)-Butane-2,3-diol; (S,S)-Butane-2,3-diol; 2-Hydroxyglutaryl-CoA; (R)-3-Hydroxybutanoyl-CoA; (R)-3-((R)-3-Hydroxybutanoyloxy)butanoate; (S)-2-Acetolactate; 1-Butanol; Poly-beta-hydroxybutyrate; 3-Butynoate; 3-Butyn-1-al; 3-Butyn-1-ol; 4-Hydroxybutyryl-CoA; Methyl acetate; meso-2,3-Butanediol; Propane; Butane

This pathway is Butanoate metabolism - Myroides sp. JBRI-B21084.
KEGG pathway mcla00650
Class: Metabolism > Carbohydrate metabolism

Related pathways
Glycolysis / Gluconeogenesis; Citrate cycle (TCA cycle); Alanine, aspartate and glutamate metabolism; Arginine and proline metabolism; Pyruvate metabolism; Vitamin B6 metabolism
